One subsystem of RAW264_7_v3 (chebaleksandr/MACROPHAGE_BI_2018), a genome-scale metabolic model of Mus musculus: 11 reactions and 14 genes.

- 2-Oxoglutarate + L-Alanine ⇌ L-Glutamate + Pyruvate in the cytoplasm. L-alanine transaminase (EC 2.6.1.2), encoded by (Gpt) or (Gpt2).
- ATP + L-Glutamate + Ammonium → ADP + L-Glutamine + H+ + Phosphate in the cytoplasm. Glutamine synthetase (EC 6.3.1.2), encoded by (Glul) or (Lgsn).
- L-Glutamate + H+ → 4-Aminobutanoate + CO2 in the cytoplasm. Glutamate Decarboxylase (EC 4.1.1.15), encoded by (Gad1) or (Gad2) or (Gad1).
- L-Glutamine + H2O → L-Glutamate + Ammonium in the mitochondrion. Glutaminase (mitochondrial) (EC 1.4.1.13, 1.4.7.1, 3.5.1.2), encoded by (Gls) or (Gls2) or (Gls2).
- 4-Aminobutanoate + 2-Oxoglutarate ⇌ L-Glutamate + Succinic semialdehyde in the mitochondrion. 4-aminobutyrate transaminase, reversible (mitochondrial) (EC 2.6.1.19), encoded by (Abat) or (Abat).
- L-Glutamate + H2O + NAD+ ⇌ 2-Oxoglutarate + H+ + NADH + Ammonium in the mitochondrion. GLUDxm, encoded by (S0001) or (Glud1).
- L-Glutamate + H2O + NADP+ ⇌ 2-Oxoglutarate + H+ + NADPH + Ammonium in the mitochondrion. Glutamate dehydrogenase (NADP), mitochondrial (EC 1.4.1.13, 1.4.1.3, 1.4.1.4), encoded by (S0001) or (Glud1).
- H2O + NAD+ + Succinic semialdehyde → 2 H+ + NADH + Succinate in the mitochondrion. Succinate-semialdehyde:NAD+ oxidoreductase, mitochondria (EC 1.2.1.16, 1.2.1.24), encoded by (Aldh5a1) or (Aldh5a1).
- Oxidized glutathione + H+ + NADPH → 2 Reduced glutathione + NADP+ in the cytoplasm. GTHO, encoded by Gsr.
- Oxidized glutathione + H+ + NADPH → 2 Reduced glutathione + NADP+ in the mitochondrion. Glutathione oxidoreductase (EC 1.8.1.7), encoded by Gsr.
- 1-Pyrroline-5-carboxylate + 2 H2O + NAD+ → L-Glutamate + H+ + NADH in the mitochondrion. 1 pyrroline 5 carboxylate dehydrogenase  mitochondrial (EC 1.2.1.88, 1.5.1.12), encoded by (Aldh4a1) or (Aldh4a1).

Genes: Abat, Gpt, Gpt2, Glul, Lgsn, Gad1, Gad2, S0001, Glud1, Gls, Gls2, Gsr, Aldh4a1, Aldh5a1

Subsystem: Glutamate metabolism